Galactose metabolism in Chroococcidiopsis thermalis PCC 7203
Subsystem of KBase model GCF_000317125.1, a genome-scale metabolic model of Chroococcidiopsis thermalis PCC 7203. It holds 3 reactions and 15 genes.
The model file names no subsystems; reactions are grouped by the subsystem or pathway that their identifiers have in BiGG, VMH, KEGG or MetaCyc, so a group may be only a fragment of its pathway.

1. ATP:D-tagatose-6-phosphate 1-phosphotransferase, EC 2.7.1.11, 2.7.1.144, 2.7.1.56
   ATP + D-Tagatose 6-phosphate ⇌ ADP + H+ + D-Tagatose 1,6-biphosphate  (cytosol)
   Genes: CHRO_RS21555 and CHRO_RS13660

2. UDPglucose 4-epimerase, EC 5.1.3.2
   UDP-glucose ⇌ UDP-galactose  (cytosol)
   Genes: CHRO_RS05930 and CHRO_RS03440 and CHRO_RS01110 and CHRO_RS03985 and CHRO_RS23565 and CHRO_RS01135 and CHRO_RS07800 and CHRO_RS05915 and CHRO_RS03600 and CHRO_RS22660 and CHRO_RS20640

3. UDP-D-galactopyranose furanomutase, EC 5.4.99.9
   UDP-galactose ⇌ UDP-D-galacto-1,4-furanose  (cytosol)
   Genes: CHRO_RS15345 and CHRO_RS06280

Genes: CHRO_RS21555, CHRO_RS13660, CHRO_RS05930, CHRO_RS03440, CHRO_RS01110, CHRO_RS03985, CHRO_RS23565, CHRO_RS01135, CHRO_RS07800, CHRO_RS05915, CHRO_RS03600, CHRO_RS22660, CHRO_RS20640, CHRO_RS15345, CHRO_RS06280